One subsystem of AGORA2 Escherichia coli KTE142, a genome-scale metabolic model of Escherichia coli KTE142, version 2.01: 26 reactions and 30 genes.

reaction | equation | compartment | EC | gene rule | PMID
Amylomaltase (maltotriose) | Maltose + maltotriose → D-glucose + Maltotetraose | cytosol | 2.4.1.25 | A1YU_RS08130 | -
beta-glucosidase (methyl-alpha-D-glucoside) | Water + alpha-Methyl-D-glucoside ⇌ D-glucose + methanol | cytosol | 3.2.1.21 | WP_000871517.1 | -
beta-glucosidase | Water + beta-Methylglucoside ⇌ D-glucose + methanol | cytosol | 3.2.1.21 | WP_000871517.1 | -
Maltose phosphorylase | Maltose + hydrogenphosphate ⇌ beta D-Glucose 1-phosphate + D-glucose | cytosol | 2.4.1.8 | A1YU_RS18635 and A1YU_RS18635 | -
alpha,alpha-Trehalose:orthophosphate beta-D-glucosyltransferase | hydrogenphosphate + Trehalose ⇌ beta D-Glucose 1-phosphate + D-glucose | cytosol | 2.4.1.64 | A1YU_RS18635 and A1YU_RS18635 | -
Sucrose:sucrose 1F-beta-D-fructosyltransferase | 2 Sucrose ⇌ 1F-beta-D-Fructosylsucrose + D-glucose | cytosol | - | WP_001297200.1 or A1YU_RS20505 | -
Amylomaltase (maltotetraose) | Maltose + Maltotetraose → D-glucose + maltopentaose | cytosol | 2.4.1.25 | A1YU_RS08130 | -
Amylomaltase (maltopentaose) | Maltose + maltopentaose → D-glucose + Maltohexaose | cytosol | 2.4.1.25 | A1YU_RS08130 | -
Amylomaltase (maltohexaose) | Maltose + Maltohexaose → D-glucose + maltoheptaose | cytosol | 2.4.1.25 | A1YU_RS08130 | -
Maltodextrin phosphorylase (maltoheptaose) | maltoheptaose + hydrogenphosphate ⇌ D-Glucose 1-phosphate + Maltohexaose | cytosol | 2.4.1.1 | WP_001570385.1 or A1YU_RS08125 | -
3 phospho D glyceroyl phosphate alpha D glucose 1 phosphate 6 phosphotransferase | 3-Phospho-D-glyceroyl phosphate + D-Glucose 1-phosphate → 3-Phospho-D-glycerate + Alpha-D-Glucose 1,6-bisphosphate | cytosol | - | A1YU_RS05325 | -
D Glucose 1 phosphate D glucose 1 phosphate 6 phosphotransferase irreversible | 2 D-Glucose 1-phosphate + proton → Alpha-D-Glucose 1,6-bisphosphate + D-glucose | cytosol | - | WP_001296796.1 | -
Maltodextrin phosphorylase (maltopentaose) | maltopentaose + hydrogenphosphate ⇌ D-Glucose 1-phosphate + Maltotetraose | cytosol | 2.4.1.1 | A1YU_RS08125 or WP_001570385.1 | -
Maltodextrin phosphorylase (maltohexaose) | Maltohexaose + hydrogenphosphate ⇌ D-Glucose 1-phosphate + maltopentaose | cytosol | 2.4.1.1 | A1YU_RS08125 or WP_001570385.1 | -
1,4-beta-D-Glucan glucohydrolase | cellobiose + Water → 2 D-glucose | cytosol | 3.2.1.21 | WP_000871517.1 | -
beta-glucoside kinase, cellobiose kinase | ATP + cellobiose → 6-Phospho-beta-D-glucosyl-(1,4)-D-glucose + ADP + proton | cytosol | - | WP_001116551.1 or A1YU_RS19645 | -
glycogen synthase (ADPGlc) | ADP alpha-D-glucoside(2-) → ADP + Glycogen + proton | cytosol | 2.4.1.21 | A1YU_RS08055 | -
glycogen phosphorylase | Glycogen + hydrogenphosphate → D-Glucose 1-phosphate | cytosol | - | (A1YU_RS08125 or WP_001570385.1) or (A1YU_RS08060 or WP_000993449.1) | -
Alpha-Glucosidase | Water + Maltose → 2 D-glucose | cytosol | 3.2.1.20 | WP_001570321.1 or A1YU_RS00950 or A1YU_RS21620 | -
maltose-6-phosphate hydrolase | Water + Maltose 6-phosphate → D-Glucose 6-phosphate + D-glucose | cytosol | 3.2.1.122 | - | -
alpha,alpha-trehalose-phosphate synthase (UDP-forming) | D-Glucose 6-phosphate + UDPglucose → proton + alpha,alpha-Trehalose 6-phosphate + UDP | cytosol | 2.4.1.15 | A1YU_RS15625 | -
trehalose-6-phosphate hydrolase | Water + alpha,alpha-Trehalose 6-phosphate → D-Glucose 6-phosphate + D-glucose | cytosol | 3.2.1.93 | A1YU_RS03685 | -
trehalose-phosphatase | Water + alpha,alpha-Trehalose 6-phosphate → hydrogenphosphate + Trehalose | cytosol | 3.1.3.12 | WP_001295645.1 or A1YU_RS15620 | -
Alpha, Alpha-Trehalase | Water + Trehalose → 2 D-glucose | cytosol | 3.2.1.28 | (WP_001569745.1 or A1YU_RS19225 or WP_000934216.1) or A1YU_RS07615 or (WP_000945878.1 or A1YU_RS17145) | -
maltose O-acetyltransferase | Acetyl-CoA + Maltose ⇌ Acetyl-maltose + Coenzyme A | cytosol | 2.3.1.79 | A1YU_RS00660 or WP_000102564.1 | -
UDPglucose Pyrophosphohydrolase | Water + UDPglucose → D-Glucose 1-phosphate + 2 proton + UMP | cytosol | 3.6.1.45, 3.6.1.8, 3.6.1.9 | A1YU_RS00555 | -

Genes: A1YU_RS08130, WP_000871517.1, WP_001116551.1, A1YU_RS19645, A1YU_RS05325, WP_001296796.1, A1YU_RS08125, WP_001570385.1, A1YU_RS08060, WP_000993449.1, A1YU_RS08055, WP_001570321.1, A1YU_RS00950, A1YU_RS21620, A1YU_RS00660, WP_000102564.1, A1YU_RS18635, WP_001297200.1, A1YU_RS20505, A1YU_RS03685, WP_001295645.1, A1YU_RS15620, A1YU_RS15625, WP_001569745.1, A1YU_RS19225, WP_000934216.1, A1YU_RS07615, WP_000945878.1, A1YU_RS17145, A1YU_RS00555

Subsystem: Starch and sucrose metabolism